AGORA 1.03 Methanobrevibacter ruminantium M1: Purine catabolism
Organism: Methanobrevibacter ruminantium M1
3 reactions and 2 genes.

reaction | equation | compartment | EC | gene rule | PMID
5AIZCDC: 5aizc decarboxylase | 5-amino-1-(5-phospho-D-ribosyl)imidazole-4-carboxylate + H+ → 5-amino-1-(5-phospho-D-ribosyl)imidazole + CO2 | cytosol | - | (unknown gene and g.224117.CDS.2060) or g.224117.CDS.2060 | -
ADNUC: adenosine hydrolase | Adenosine + H2O → Adenine + D-ribose | cytosol | 3.2.2.1, 3.2.2.7, 3.2.2.8 | g.224117.CDS.426 | -
NTD11: 5-Nucleotidase (IMP) | H2O + IMP → Inosine + phosphate | cytosol | 3.1.3.5, 3.1.3.99 | - | -

Genes: g.224117.CDS.2060, g.224117.CDS.426